Cardiolipin Biosynthesis CL(15:1(9Z)/15:1(9Z)/16:1(9Z)/26:0) (PW012273)

Organism: Saccharomyces cerevisiae S288C
Source: YMDB

Proteins:
Probable 1-acyl-sn-glycerol-3-phosphate acyltransferase (SLC1, YDL052C, P33333); Glycerol-3-phosphate O-acyltransferase 1 (GPT1, YBL011W, P32784); Glycerol-3-phosphate O-acyltransferase 2 (GPT2, YKR067W, P36148); Lysophospholipid acyltransferase (ALE1, YOR175C, Q08548); CDP-diacylglycerol--glycerol-3-phosphate 3-phosphatidyltransferase (PGS1, YCL004W, P25578); Phosphatidate cytidylyltransferase (CDS1, YBR029C, P38221); Cardiolipin synthase (CRD1, YDL142C, Q07560); Lipase 5 (TGL5, YOR081C, Q12043); Lipase 4 (TGL4, YKR089C, P36165); Phosphatidylglycerophosphatase GEP4, mitochondrial (GEP4, YHR100C, P38812); Taz1p (N1NWI7); Cld1p (N1P9W4); Mitochondrial distribution and morphology protein 35 (MDM35, YKL053C-A, O60200); Mitochondrial distribution and morphology protein 10 (MDM10, YAL010C, P18409); Maintenance of mitochondrial morphology protein 1 (MMM1, YLL006W, P41800); Mitochondrial distribution and morphology protein 34 (MDM34, YGL219C, P53083); Phosphatidate cytidylyltransferase, mitochondrial (TAM41, YGR046W, P53230); Protein UPS1, mitochondrial (UPS1, YLR193C, Q05776); Lysophosphatidic acid:oleoyl-CoA acyltransferase 1 (LOA1, YPR139C, Q06508); Mitochondrial distribution and morphology protein 12 (MDM12, YOL009C, Q92328)

Metabolites:
Coenzyme A; Glycerol 3-phosphate; Pyrophosphate; LPA(16:0/0:0); Cytidine triphosphate; Palmityl-CoA; Dihydroxyacetone phosphate; Cytidine monophosphate; NADPH; NADP; hexadec-2-enoyl-CoA; palmitoyl-CoA; hydron; water; phosphate; PA(16:0/16:1(9Z)); CL(15:1(9Z)/15:1(9Z)/16:1(9Z)/26:0); 1-MLCL(0:0/16:0/16:0/16:0); 2-MLCL(16:0/16:0/16:0/0:0); CDP-DG(15:1(9Z)/15:1(9Z)); CDP-DG(16:1(9Z)/26:0); PA(15:1(9Z)/15:1(9Z)); PGP(15:1(9Z)/15:1(9Z)); PG(15:1(9Z)/15:1(9Z)); Glycerone phosphate

Reactions of these enzymes among the pathway's metabolites:
1. PA(15:1(9Z)/15:1(9Z)) + Hydrogen Ion + Cytidine triphosphate => Pyrophosphate + CDP-DG(15:1(9Z)/15:1(9Z)); enzyme: Phosphatidate cytidylyltransferase (CDS1), Phosphatidate cytidylyltransferase, mitochondrial (TAM41)
2. CDP-DG(15:1(9Z)/15:1(9Z)) + Glycerol 3-phosphate => PGP(15:1(9Z)/15:1(9Z)) + Hydrogen Ion + Cytidine monophosphate; enzyme: CDP-diacylglycerol--glycerol-3-phosphate 3-phosphatidyltransferase (PGS1)
3. PGP(15:1(9Z)/15:1(9Z)) + Water => Phosphate + PG(15:1(9Z)/15:1(9Z)); enzyme: Phosphatidylglycerophosphatase GEP4, mitochondrial (GEP4)
4. PG(15:1(9Z)/15:1(9Z)) + CDP-DG(16:1(9Z)/26:0) => Cytidine monophosphate + Hydrogen Ion + CL(15:1(9Z)/15:1(9Z)/16:1(9Z)/26:0); enzyme: Cardiolipin synthase (CRD1)
5. CL(15:1(9Z)/15:1(9Z)/16:1(9Z)/26:0) => 1-MLCL(0:0/16:0/16:0/16:0); enzyme: Cld1p (N1P9W4)
6. 2-MLCL(16:0/16:0/16:0/0:0) => CL(15:1(9Z)/15:1(9Z)/16:1(9Z)/26:0); enzyme: Taz1p (N1NWI7)